# Arachidonic acid metabolism - Alteromonas macleodii Balearic Sea AD45
KEGG pathway amb00590
Organism: Alteromonas macleodii Balearic Sea AD45 (Prokaryotes > Bacteria > other Gammaproteobacteria > Alteromonas)
Genes are placed on KEGG's reference pathway by orthology. The organism may not use every step.
Class: Metabolism > Lipid metabolism

[Reactions]
* Phosphatidylcholine <=> Arachidonate. Phosphatidylcholine + H2O <=> 1-Acyl-sn-glycero-3-phosphocholine + Arachidonate (R01317, EC 3.1.1.4). Catalysed by phospholipase A1/A2: AMBAS45_13295; TAG lipase / steryl ester hydrolase / phospholipase A2 / LPA acyltransferase: AMBAS45_12465.
* Leukotriene A4 => Leukotriene B4. Leukotriene A4 + H2O <=> Leukotriene B4 (R03057, EC 3.3.2.6). Catalysed by leukotriene-A4 hydrolase: AMBAS45_04110.
